One subsystem of C_comes_ATCC27758 (cumbof/muODE), a genome-scale metabolic model of an organism or community that the file does not name: 12 reactions and 1 gene.

- ATP + 2'-Deoxy-5-hydroxymethylcytidine-5'-diphosphate ⇌ ADP + 2'-Deoxy-5-hydroxymethylcytidine-5'-triphosphate in the cytosol. ATP:2'-deoxy-5-hydroxymethylcytidine-5'-diphosphate phosphotransferase (EC 2.7.4.6), encoded by NZ_DS499533_1_25. KEGG R00139; MetaNetX MNXR106405.
- ATP + UDP ⇌ ADP + UTP in the cytosol. ATP:UDP phosphotransferase (EC 2.7.4.6), encoded by NZ_DS499533_1_25. KEGG R00156; MetaNetX MNXR101935.
- ATP + GDP ⇌ ADP + GTP in the cytosol. ATP:GDP phosphotransferase (EC 2.7.4.6), encoded by NZ_DS499533_1_25. KEGG R00330; MetaNetX MNXR96119.
- ATP + NDP ⇌ ADP + NTP in the cytosol. ATP:nucleoside-diphosphate phosphotransferase (EC 2.7.4.6), encoded by NZ_DS499533_1_25. KEGG R00331; MetaNetX MNXR106478.
- ATP + CDP ⇌ ADP + CTP in the cytosol. ATP:CDP phosphotransferase (EC 2.7.4.6), encoded by NZ_DS499533_1_25. KEGG R00570; MetaNetX MNXR101936.
- ATP + IDP ⇌ ADP + ITP in the cytosol. ATP:IDP phosphotransferase (EC 2.7.4.6), encoded by NZ_DS499533_1_25. KEGG R00722; MetaNetX MNXR101941.
- ATP + dADP ⇌ ADP + dATP in the cytosol. ATP:dADP phosphotransferase (EC 2.7.4.6), encoded by NZ_DS499533_1_25. KEGG R01137; MetaNetX MNXR101940.
- ATP + dGDP ⇌ ADP + dGTP in the cytosol. ATP:dGDP phosphotransferase (EC 2.7.4.6), encoded by NZ_DS499533_1_25. KEGG R01857; MetaNetX MNXR96118.
- ATP + dTDP ⇌ ADP + TTP in the cytosol. ATP:dTDP phosphotransferase (EC 2.7.4.6), encoded by NZ_DS499533_1_25. KEGG R02093; MetaNetX MNXR101937.
- ATP + dCDP ⇌ ADP + dCTP in the cytosol. ATP:dCDP phosphotransferase (EC 2.7.4.6), encoded by NZ_DS499533_1_25. KEGG R02326; MetaNetX MNXR101939.
- ATP + dUDP ⇌ ADP + dUTP in the cytosol. ATP:dUDP phosphotransferase (EC 2.7.4.6), encoded by NZ_DS499533_1_25. KEGG R02331; MetaNetX MNXR101938.
- ATP + dIDP ⇌ ADP + dITP in the cytosol. ATP:dIDP phosphotransferase (EC 2.7.4.6), encoded by NZ_DS499533_1_25. KEGG R03530; MetaNetX MNXR101934.

Subsystem: adenosine deoxyribonucleotides de novo biosynthesis